A KEGG organism pathway
Organism: Bacillus subtilis QB928 (Prokaryotes > Bacteria > Bacilli > Bacillus)
Projected from a reference pathway through KEGG orthologs, so not all of it need apply to this organism.

Reaction sequence 1
(1) L-Glutamyl-tRNA(Glu) => (S)-4-Amino-5-oxopentanoate. L-Glutamyl-tRNA(Glu) + NADPH + H+ <=> (S)-4-Amino-5-oxopentanoate + tRNA(Glu) + NADP+ (R04109, EC 1.2.1.70). Catalysed by glutamyl-tRNA reductase: hemA (B657_28170).
(2) (S)-4-Amino-5-oxopentanoate => 5-Aminolevulinate. 5-Aminolevulinate <=> (S)-4-Amino-5-oxopentanoate (R02272, EC 5.4.3.8). Catalysed by glutamate-1-semialdehyde 2,1-aminomutase: gsaB (B657_08710), hemL (B657_28120).
(3) 5-Aminolevulinate => Porphobilinogen. 2 5-Aminolevulinate <=> Porphobilinogen + 2 H2O (R00036, EC 4.2.1.24). Catalysed by porphobilinogen synthase: hemB (B657_28130).
(4) Porphobilinogen => Hydroxymethylbilane. 4 Porphobilinogen + H2O <=> Hydroxymethylbilane + 4 Ammonia (R00084, EC 2.5.1.61). Catalysed by hydroxymethylbilane synthase: hemC (B657_28150).
(5) Hydroxymethylbilane => Uroporphyrinogen III. Hydroxymethylbilane <=> Uroporphyrinogen III + H2O (R03165, EC 4.2.1.75). Catalysed by uroporphyrinogen-III synthase: yjjA (B657_12230), hemD (B657_28140); uroporphyrinogen III methyltransferase / synthase: nasF (B657_03280).
(6) Uroporphyrinogen III => Coproporphyrinogen III. Uroporphyrinogen III <=> Coproporphyrinogen III + 4 CO2 (R03197, EC 4.1.1.37). Catalysed by uroporphyrinogen decarboxylase: hemE (B657_10120).
(7) Coproporphyrinogen III => Coproporphyrin III. Coproporphyrinogen III + 3 Oxygen <=> Coproporphyrin III + 3 Hydrogen peroxide (R04178, EC 1.3.3.15). Catalysed by protoporphyrinogen/coproporphyrinogen III oxidase: hemY (B657_10140).
(8) Coproporphyrin III => Fe-coproporphyrin III. Fe-coproporphyrin III + 2 H+ <=> Coproporphyrin III + Fe2+ (R11329, EC 4.99.1.9). Catalysed by protoporphyrin/coproporphyrin ferrochelatase: hemH (B657_10130).
(9) Fe-coproporphyrin III => Heme. Fe-coproporphyrin III + 2 Hydrogen peroxide <=> Heme + 2 CO2 + 4 H2O (R11522, EC 1.3.98.5). Catalysed by hydrogen peroxide-dependent heme synthase: hemQ (B657_37670).

Reaction sequence 2
(1) L-Glutamyl-tRNA(Glu) => (S)-4-Amino-5-oxopentanoate. Reaction R04109 (hemA), as in step 1 of reaction sequence 1.
(2) (S)-4-Amino-5-oxopentanoate => 5-Aminolevulinate. Reaction R02272 (gsaB, hemL), as in step 2 of reaction sequence 1.
(3) 5-Aminolevulinate => Porphobilinogen. Reaction R00036 (hemB), as in step 3 of reaction sequence 1.
(4) Porphobilinogen => Hydroxymethylbilane. Reaction R00084 (hemC), as in step 4 of reaction sequence 1.
(5) Hydroxymethylbilane => Uroporphyrinogen III. Reaction R03165 (yjjA, hemD, nasF), as in step 5 of reaction sequence 1.
(6) Uroporphyrinogen III => Precorrin 2. 2 S-Adenosyl-L-methionine + Uroporphyrinogen III <=> 2 S-Adenosyl-L-homocysteine + Precorrin 2 (R03194, EC 2.1.1.107). Catalysed by uroporphyrin-III C-methyltransferase: sumT (B657_15610); uroporphyrinogen III methyltransferase / synthase: nasF.
(7) Precorrin 2 => Sirohydrochlorin. Precorrin 2 + NAD+ <=> Sirohydrochlorin + NADH + H+ (R03947, EC 1.3.1.76). Catalysed by precorrin-2 dehydrogenase: sirC (B657_15630).
(8) Sirohydrochlorin => Siroheme. Siroheme + 2 H+ <=> Fe2+ + Sirohydrochlorin (R02864, EC 4.99.1.4). Catalysed by sirohydrochlorin ferrochelatase: sirB (B657_15620).

Reaction sequence 3 (genes listed for only part of it)
(1) L-Glutamate => L-Glutamyl-tRNA(Glu). Reaction R05578. No gene is listed for this step.
(2) L-Glutamyl-tRNA(Glu) => (S)-4-Amino-5-oxopentanoate. Reaction R04109 (hemA), as in step 1 of reaction sequence 1.
(3) (S)-4-Amino-5-oxopentanoate => 5-Aminolevulinate. Reaction R02272 (gsaB, hemL), as in step 2 of reaction sequence 1.
(4) 5-Aminolevulinate => Porphobilinogen. Reaction R00036 (hemB), as in step 3 of reaction sequence 1.
(5) Porphobilinogen => Hydroxymethylbilane. Reaction R00084 (hemC), as in step 4 of reaction sequence 1.
(6) Hydroxymethylbilane => Uroporphyrinogen III. Reaction R03165 (yjjA, hemD, nasF), as in step 5 of reaction sequence 1.
(7) Uroporphyrinogen III => Coproporphyrinogen III. Reaction R03197 (hemE), as in step 6 of reaction sequence 1.
(8) Coproporphyrinogen III => Protoporphyrinogen IX. Coproporphyrinogen III + 2 S-Adenosyl-L-methionine <=> Protoporphyrinogen IX + 2 CO2 + 2 L-Methionine + 2 5'-Deoxyadenosine (R06895, EC 1.3.98.3). Catalysed by oxygen-independent coproporphyrinogen III oxidase: hemZ (B657_09840).
(9) Protoporphyrinogen IX => Protoporphyrin. Protoporphyrinogen IX + 3 Oxygen <=> Protoporphyrin + 3 Hydrogen peroxide (R03222, EC 1.3.3.4). Catalysed by protoporphyrinogen/coproporphyrinogen III oxidase: hemY.
(10) Protoporphyrin => Heme. Protoporphyrin + Fe2+ <=> Heme + 2 H+ (R00310, EC 4.98.1.1). Catalysed by protoporphyrin/coproporphyrin ferrochelatase: hemH.

Further reactions
* Cob(II)yrinate a,c diamide => Adenosyl cobyrinate a,c diamide. 2 ATP + 2 Cob(II)yrinate a,c diamide + [Reduced NADPH---hemoprotein reductase] <=> 2 Triphosphate + 2 Adenosyl cobyrinate a,c diamide + [Oxidized NADPH---hemoprotein reductase] (R12184, EC 2.5.1.17). Catalysed by cob(I)alamin adenosyltransferase: yvqK (B657_33150).
* Cob(I)yrinate a,c diamide => Adenosyl cobyrinate a,c diamide. Cob(I)yrinate a,c diamide + ATP <=> Adenosyl cobyrinate a,c diamide + Triphosphate (R05220, EC 2.5.1.17). Catalysed by cob(I)alamin adenosyltransferase: yvqK.
* Uroporphyrinogen I => Coproporphyrinogen I. Uroporphyrinogen I <=> Coproporphyrinogen I + 4 CO2 (R04972, EC 4.1.1.37). Catalysed by uroporphyrinogen decarboxylase: hemE.
* Heme => Heme O. Heme + H2O + trans,trans-Farnesyl diphosphate <=> Heme O + Diphosphate (R07411, EC 2.5.1.141). Catalysed by heme o synthase: ctaO (B657_12080), ctaB (B657_14880).
* Heme O => Heme A. Heme O + H2O + 2 Acceptor <=> Heme A + 2 Reduced acceptor (R07412, EC 1.17.99.9). Catalysed by heme a synthase: ctaA (B657_14870).
* Heme => 5-Oxo-delta-bilirubin + Fe2+. Heme + 5 Reduced acceptor + 4 Oxygen <=> 5-Oxo-delta-bilirubin + Fe2+ + Formaldehyde + 5 Acceptor + 4 H2O (R10468, EC 1.14.99.48). Catalysed by heme oxygenase (staphylobilin-producing): hmoA (B657_07150).
* Cob(I)alamin => Cobamide coenzyme. ATP + Cob(I)alamin <=> Triphosphate + Cobamide coenzyme (R01492, EC 2.5.1.17). Catalysed by cob(I)alamin adenosyltransferase: yvqK.
* Cobinamide => Adenosyl cobinamide. ATP + Cobinamide <=> Triphosphate + Adenosyl cobinamide (R07268, EC 2.5.1.17). Catalysed by cob(I)alamin adenosyltransferase: yvqK.

This pathway is Porphyrin metabolism - Bacillus subtilis QB928.
KEGG pathway bsq00860
Class: Metabolism > Metabolism of cofactors and vitamins

Modules complete in this genome
* Siroheme biosynthesis, glutamyl-tRNA => siroheme (M00846)
* Heme biosynthesis, bacteria, glutamyl-tRNA => coproporphyrin III => heme (M00926)
